AGORA2 Enterococcus faecium EnGen0319: N-glycan degradation
Organism: Enterococcus faecium EnGen0319
7 reactions and 14 genes.

reaction | equation | compartment | EC | gene rule | PMID
AFFH: alpha-L-fucoside fucohydrolase | alpha-L-Fucoside + H2O <-> L-fucose + alcohol | cytosol | - | UKK_RS11120 or UKK_RS11095 or E6A31_RS10690 or arfA | -
ANANBGANANT: CMP-N-acetylneuraminate:alpha-N-acetylneuraminyl-2,3-beta-D-galactoside alpha-2,8-N-acetylneuraminyltransferase | CMP-N-acetyl-beta-neuraminate(2-) + alpha-N-acetylneuraminosyl-(2->3)-beta-D-galactosyl-(1->4)-beta-D-glucosylceramide(1-) <-> CMP + GD3 + H+ | cytosol | - | UKK_RS07700 | -
ANANGAANT: CMP-N-acetylneuraminate:alpha-N-acetylneuraminyl-2,3-beta-D-galactoside alpha-2,8-N-acetylneuraminyltransferase | alpha-N-Acetylneuraminyl-2,3-beta-D-galactosyl-R + CMP-N-acetyl-beta-neuraminate(2-) <-> alpha-N-Acetylneuraminyl-2,8-alpha-N-acetylneuraminyl-2,3-beta-D- galactosyl-R + CMP + H+ | cytosol | - | UKK_RS07700 | -
ANH: Acylneuraminyl hydrolase | N-acetylneuraminate + GT1b <-> GQ1 + H2O | cytosol | - | UKK_RS06990 or UKK_RS18530 or UKK_RS05580 or WP_002296776.1 or UKK_RS11400 or WP_002287583.1 or UKK_RS06815 | -
ANMNLH: Acylneuraminyl hydrolase | N-acetylneuraminate + D-galactosyl-N-acylsphingosine + H+ <-> N-Acetylneuraminyl-Galactosylceramide + H2O | cytosol | - | UKK_RS11400 or WP_002296776.1 or UKK_RS06815 or WP_002287583.1 or UKK_RS18530 or UKK_RS05580 or UKK_RS06990 | -
DFHL: D-Fuconate hydro-lyase | D-Fuconate <-> 2-Dehydro-3-deoxy-D-fuconate + H2O | cytosol | - | WP_002348768.1 | -
GAGDGGCGH: D-Galactosyl-N-acetyl-D-galactosaminyl-(N-acetylneuraminyl)-D- galactosyl-D-glucosylceramide galactohydrolase | ganglioside GM1 + H2O <-> N-Acetyl-D-galactosaminyl-1,4-beta-N-acetylneuraminyl-2,3-alpha-D- galactosyl-1,4-beta-D-glucosylceramide + D-Galactose | cytosol | - | E6A31_RS07475 | -